One subsystem of AGORA2 Staphylococcus aureus M1037, a genome-scale metabolic model of Staphylococcus aureus M1037, version 2.01: 5 reactions and 5 genes.

1. Hydroxymethylglutaryl CoA synthase, EC 2.3.3.10
   Coenzyme A + proton + Hydroxymethylglutaryl-CoA <-> Acetoacetyl-CoA + Acetyl-CoA + Water  (cytosol)
   Genes: U5A_RS16430

2. Mevalonate Kinase (ATP) Cytosol
   ATP + (R)-mevalonate -> (R)-5-phosphonatomevalonate(3-) + ADP + proton  (cytosol)
   Genes: U5A_RS06660

3. Phosphomevalonate Kinase, Cytosol
   (R)-5-phosphonatomevalonate(3-) + ATP -> (R)-5-Diphosphomevalonate + ADP  (cytosol)
   Genes: U5A_RS06670

4. Diphosphomevalonate Decarboxylase, Cytosol
   (R)-5-Diphosphomevalonate + ATP -> ADP + Carbon dioxide + Isopentenyl diphosphate + hydrogenphosphate  (cytosol)
   Genes: U5A_RS06665

5. Isopentenyl-Diphosphate D-Isomerase, EC 5.3.3.2
   Isopentenyl diphosphate <-> Dimethylallyl diphosphate  (cytosol)
   Genes: U5A_RS15445

Subsystem: Squalene and cholesterol synthesis